Path2Models BMID000000140820: Reactions with no subsystem (part 3 of 5)
Organism: Coxiella burnetii (strain CbuK_Q154)
658 reactions and 344 genes.

- caprate + CoA + ATP <=> diphosphate(3-) + AMP + decanoyl-CoA in the intracellular. MNXR1994_i (EC 6.2.1.3), encoded by MetaCyc_GHWU_35_MONOMER or MetaCyc_GHWU_521_MONOMER.
- diphosphate(3-) + AMP + oleoyl-CoA(4-) <=> CoA + ATP + oleate in the intracellular. MNXR2010_i (EC 6.2.1.3), encoded by MetaCyc_GHWU_35_MONOMER or MetaCyc_GHWU_521_MONOMER.
- diphosphate(3-) + AMP + acyl-CoA <=> CoA + ATP + oleate in the intracellular. MNXR22988_i (EC 6.2.1.3), encoded by MetaCyc_GHWU_35_MONOMER or MetaCyc_GHWU_521_MONOMER.
- H2O + an all-trans-retinyl ester <=> oleate + all-trans-retinol in the intracellular. MNXR22237_i (EC 3.1.1.1), encoded by MetaCyc_GHWU_835_MONOMER or MetaCyc_GHWU_2021_MONOMER.
- diphosphate(3-) + AMP + eicosapentaenoyl-CoA <=> CoA + all-cis-5,8,11,14,17-icosapentaenoate + ATP in the intracellular. MNXR62726_i (EC 6.2.1.3), encoded by MetaCyc_GHWU_35_MONOMER or MetaCyc_GHWU_521_MONOMER.
- 2 H(+) + 3-oxocholest-4-en-26-oate + CoA + ATP <=> diphosphate(3-) + AMP + 3-oxocholest-4-en-26-oyl-CoA in the intracellular. MNXR62670_i (EC 6.2.1.3), encoded by MetaCyc_GHWU_35_MONOMER or MetaCyc_GHWU_521_MONOMER.
- diphosphate(3-) + AMP + α-linolenoyl-CoA <=> CoA + ATP + alpha-linolenate in the intracellular. MNXR55347_i (EC 6.2.1.3), encoded by MetaCyc_GHWU_35_MONOMER or MetaCyc_GHWU_521_MONOMER.
- diphosphate(3-) + AMP + 3-[(3aS,4S,7aS)-7a-methyl-1,5-dioxo-octahydro-1H-inden-4-yl]propanoyl-CoA <=> CoA + ATP + 9,17-dioxo-1,2,3,4,10,19-hexanorandrostan-5-oate in the intracellular. MNXR22341_i (EC 6.2.1.3), encoded by MetaCyc_GHWU_35_MONOMER or MetaCyc_GHWU_521_MONOMER.
- diphosphate(3-) + AMP + a 3-methyl-branched 2,3,4-saturated fatty acyl-CoA <=> CoA + ATP + a 3-methyl-branched 2,3,4-saturated fatty acid in the intracellular. MNXR64141_i (EC 6.2.1.-), encoded by MetaCyc_GHWU_35_MONOMER or MetaCyc_GHWU_521_MONOMER.
- diphosphate(3-) + AMP + linoleoyl-CoA(4-) <=> CoA + linoleate + ATP in the intracellular. MNXR2015_i (EC 6.2.1.3), encoded by MetaCyc_GHWU_35_MONOMER or MetaCyc_GHWU_521_MONOMER.
- a 2-methyl branched 2,3,4-saturated fatty acid: + CoA + ATP <=> a 2-methyl branched 2,3,4-saturated fatty acyl-CoA: + diphosphate(3-) + AMP in the intracellular. RXN66-483, encoded by MetaCyc_GHWU_35_MONOMER or MetaCyc_GHWU_521_MONOMER.
- diphosphate(3-) + AMP + octanoyl-CoA(4-) <=> CoA + ATP + octanoate in the intracellular. MNXR2041_i (EC 6.2.1.2, 6.2.1.3), encoded by MetaCyc_GHWU_35_MONOMER or MetaCyc_GHWU_521_MONOMER.
- ATP + octanoate + lipoylprotein <=> diphosphate(3-) + AMP + a [lipoyl-carrier protein] N6-octanoyl-L-lysine in the intracellular. MNXR63877_i, no gene assigned.
- 2 5'-deoxyadenosine + 2 L-methionine zwitterion + a [lipoyl-carrier protein] N6-lipoyl-L-lysine <=> 2 S-adenosyl-L-methionine + a [lipoyl-carrier protein] N6-octanoyl-L-lysine + 2 hydrogen sulfide in the intracellular. MNXR63990_i (EC 2.8.1.8), encoded by MetaCyc_GHWU_1125_MONOMER.
- an octanoyl-[acp] + lipoylprotein <=> a [lipoyl-carrier protein] N6-octanoyl-L-lysine + holo-[acyl-carrier protein] in the intracellular. MNXR63989_i (EC 2.3.1.181), encoded by MetaCyc_GHWU_1124_MONOMER.
- CO(2) + a 3-oxo-hexanoyl-[acp] + holo-[acyl-carrier protein] <=> a butyryl-[acp] + a malonyl-[acp] in the intracellular. MNXR37880_i (EC 2.3.1.41), encoded by MetaCyc_GHWU_222_MONOMER or MetaCyc_GHWU_1357_MONOMER or MetaCyc_GHWU_1363_MONOMER.
- H(+) + a butyryl-[acp] + malonyl-CoA <=> CoA + CO(2) + a 3-oxo-hexanoyl-[acp] in the intracellular. MNXR63792_i (EC 2.3.1.41), encoded by MetaCyc_GHWU_222_MONOMER or MetaCyc_GHWU_1357_MONOMER or MetaCyc_GHWU_1363_MONOMER.
- CO(2) + NADPH + 5α-cholesta-8-en-3-one <=> 4α-carboxy-5α-cholesta-8-en-3β-ol + NADP(+) in the intracellular. MNXR64136_i (EC 1.1.1.170), no gene assigned.
- 4α-formyl-5α-cholesta-8-en-3β-ol + dioxygen + NADPH <=> 4α-carboxy-5α-cholesta-8-en-3β-ol + H2O + NADP(+) in the intracellular. MNXR64135_i, no gene assigned.
- H(+) + a cis,cis-delta13,31-3-oxo-C50:2-[acp] + NADPH <=> a cis,cis-delta13,31-3-hydroxy C50:2-[acp] + NADP(+) in the intracellular. MNXR64011_i (EC 1.1.1.100), encoded by MetaCyc_GHWU_218_MONOMER or MetaCyc_GHWU_1359_MONOMER or MetaCyc_GHWU_1548_MONOMER.
- H(+) + avenastenone + NADPH <=> NADP(+) + avenasterol in the intracellular. MNXR21807_i (EC 1.1.1.-), no gene assigned.
- H(+) + NADPH + a 3-oxo-octanoyl-[acp] <=> a (R)-3-hydroxyoctanoyl-[acp] + NADP(+) in the intracellular. MNXR23868_i (EC 1.1.1.100), no gene assigned.
- H2O + a trans oct-2-enoyl-[acp] <=> a (R)-3-hydroxyoctanoyl-[acp] in the intracellular. MNXR20007_i (EC 4.2.1.59), no gene assigned.
- H(+) + episterone + NADPH <=> NADP(+) + episterol in the intracellular. MNXR62505_i (EC 1.1.1.-), no gene assigned.
- 2 H(+) + 5-dehydro episterol <=> episterol in the intracellular. MNXR63308_i (EC 1.3.3.-), no gene assigned.
- H(+) + a cis,cis-delta9,21-3-oxo-C40:2-[acp] + NADPH <=> a cis,cis-delta9,21-3-hydroxyC40:2-[acp] + NADP(+) in the intracellular. MNXR64037_i (EC 1.1.1.100), encoded by MetaCyc_GHWU_218_MONOMER or MetaCyc_GHWU_1359_MONOMER or MetaCyc_GHWU_1548_MONOMER.
- H(+) + a cis,cis-delta17,35-3-oxo-C54:2-[acp] + NADPH <=> a cis,cis-delta17,35-3-hydroxyC54:2-[acp] + NADP(+) in the intracellular. MNXR64025_i (EC 1.1.1.100), encoded by MetaCyc_GHWU_218_MONOMER or MetaCyc_GHWU_1359_MONOMER or MetaCyc_GHWU_1548_MONOMER.
- H(+) + a cis,cis-delta5,17-3-oxo-C36:2-[acp] + NADPH <=> a cis,cis-delta5,17-3-hydroxyC36:2[acp] + NADP(+) in the intracellular. MNXR64058_i (EC 1.1.1.100), encoded by MetaCyc_GHWU_218_MONOMER or MetaCyc_GHWU_1359_MONOMER or MetaCyc_GHWU_1548_MONOMER.
- H(+) + cycloeucalenone + NADPH <=> cycloeucalenol + NADP(+) in the intracellular. MNXR21797_i (EC 1.1.1.-), no gene assigned.
- H(+) + a cis,cis-delta11,23-3-oxo-C42:2-[acp] + NADPH <=> a cis,cis-delta11,23-3-hydroxyC42:2-[acp] + NADP(+) in the intracellular. MNXR64075_i (EC 1.1.1.100), encoded by MetaCyc_GHWU_218_MONOMER or MetaCyc_GHWU_1359_MONOMER or MetaCyc_GHWU_1548_MONOMER.
- H(+) + dioxygen + NADPH + 24-epi-campesterol <=> brassicasterol + 2 H2O + NADP(+) in the intracellular. MNXR23222_i (EC 1.3.1.-), no gene assigned.
- 2 H2O + NADP(+) + phytosterol <=> H(+) + sitosterol + dioxygen + NADPH in the intracellular. MNXR63223_i (EC 1.3.1.-), no gene assigned.
- H(+) + Δ24-25-sitosterol + NADPH <=> sitosterol + NADP(+) in the intracellular. MNXR22592_i, no gene assigned.
- H(+) + crinosterol + NADPH <=> campesterol + NADP(+) in the intracellular. MNXR22593_i (EC 1.3.1.-), no gene assigned.
- H(+) + NADPH + 24-methyldesmosterol <=> campesterol + NADP(+) in the intracellular. MNXR22797_i (EC 1.3.-.-), no gene assigned.
- 2 H2O + NADP(+) + 7-dehydrodesmosterol <=> H(+) + dioxygen + NADPH + 5alpha-cholesta-7,24-dien-3beta-ol in the intracellular. MNXR3338_i (EC 1.14.21.6, 1.3.3.2), no gene assigned.
- H(+) + 6-(2-azaniumyl-2-carboxylatoethyl)-7,8-dioxo-1,2,3,4,7,8-hexahydroquinoline-2,4-dicarboxylate + 3 dioxygen <=> 4,5-dioxo-4,5-dihydro-1H-pyrrolo[2,3-f]quinoline-2,7,9-tricarboxylate + 2 H2O + 2 hydrogen peroxide in the intracellular. MNXR19275_i (EC 1.3.3.11), encoded by MetaCyc_GHWU_1615_MONOMER.
- H(+) + ascorbate + hydrogen peroxide <=> dioxygen + L-gulono-1,4-lactone in the intracellular. L-gulonolactone oxidase (EC 1.1.3.8), encoded by MetaCyc_GHWU_658_MONOMER.
- H2O + N-ethylglycine zwitterion + dioxygen <=> hydrogen peroxide + glyoxylate + ethylamine in the intracellular. N-ethylglycine:oxygen oxidoreductase (deaminating) (EC 1.4.3.19), encoded by MetaCyc_GHWU_525_MONOMER.
- H2O + sarcosine + dioxygen <=> hydrogen peroxide + methylammonium + glyoxylate in the intracellular. sarcosine:oxygen oxidoreductase (deaminating) (EC 1.4.3.19), encoded by MetaCyc_GHWU_525_MONOMER.
- H(+) + 2-iminoacetate + H2O <=> NH4(+) + glyoxylate in the intracellular. MNXR62931_i (EC 1.4.3.19), no gene assigned.
- D-threo-isocitrate(3-) <=> succinate(2-) + glyoxylate in the intracellular. MNXR3074_i (EC 4.1.3.1), no gene assigned.
- succinate(2-) + a menaquinone <=> a menaquinol + fumarate(2-) in the intracellular. MNXR52112_i (EC 1.3.5.4), encoded by MetaCyc_GHWU_1469_MONOMER.
- protoporphyrinogen(2-) + 3 a menaquinone <=> 3 a menaquinol + Protoporphyrin in the intracellular. MNXR63934_i (EC 1.3.5.3), no gene assigned.
- succinate(2-) + L-glutamine residue <=> an ubiquinol + fumarate(2-) in the intracellular. MNXR64189_i (EC 1.3.5.1), encoded by MetaCyc_GHWU_1468_MONOMER.
- 4 H(+) + 2 H2O + 2 L-glutamine residue <=> 4 H(+) + 2 an ubiquinol + dioxygen in the intracellular. MNXR63906_i (EC 1.10.3.-), encoded by MetaCyc_GHWU_407_MONOMER or MetaCyc_GHWU_870_MONOMER or MetaCyc_GHWU_871_MONOMER.
- 5 H(+) + 2 H2O + 2 L-glutamine residue <=> 5 H(+) + 2 an ubiquinol + dioxygen in the intracellular. MNXR62587_i (EC 1.10.3.10, 1.10.3.11), encoded by MetaCyc_GHWU_407_MONOMER or MetaCyc_GHWU_870_MONOMER or MetaCyc_GHWU_871_MONOMER.
- (S)-dihydroorotate + L-glutamine residue <=> an ubiquinol + orotate in the intracellular. MNXR63948_i (EC 1.3.5.2, 1.3.99.11), encoded by MetaCyc_GHWU_866_MONOMER.
- 8 H(+) + 2 H2O + 2 L-glutamine residue <=> 8 H(+) + 2 an ubiquinol + dioxygen in the intracellular. MNXR63907_i (EC 1.10.3.10), encoded by MetaCyc_GHWU_795_MONOMER or MetaCyc_GHWU_796_MONOMER or MetaCyc_GHWU_797_MONOMER or MetaCyc_GHWU_798_MONOMER.
- NH4(+) + hydrogen peroxide + pyruvate <=> D-alanine zwitterion + H2O + dioxygen in the intracellular. D-alanine:oxygen oxidoreductase (deaminating) (EC 1.4.3.19, 1.4.3.3), encoded by MetaCyc_GHWU_525_MONOMER.
- H(+) + a peptidoglycan with D,D cross-link (S. aureus) + 4 D-alanine zwitterion + Undecaprenyl diphosphate <=> 2 a peptidoglycan dimer (S. aureus) + 3 H2O in the intracellular. MNXR62278_i (EC 3.4.16.4), encoded by MetaCyc_GHWU_1120_MONOMER.
- D-alanine zwitterion + a N-acetylglucosamine--N-acetylmuramyl-(tetrapeptide) pyrophosphoryl-undecaprenol <=> a lipid II + H2O in the intracellular. MNXR19851_i (EC 3.4.16.4), encoded by MetaCyc_GHWU_1120_MONOMER.
- H(+) + a peptidoglycan with D,D cross-link (E. faecium) + 4 D-alanine zwitterion + Undecaprenyl diphosphate <=> 2 a peptidoglycan dimer (E. faeciums) + 3 H2O in the intracellular. MNXR62358_i (EC 3.4.16.4), encoded by MetaCyc_GHWU_1120_MONOMER.
- a peptidoglycan dimer (meso-diaminopimelate containing) + 2 H2O <=> a peptidoglycan with D,D cross-links (meso-diaminopimelate containing) + 2 D-alanine zwitterion + Undecaprenyl diphosphate in the intracellular. MNXR62348_i (EC 3.4.16.4), encoded by MetaCyc_GHWU_1120_MONOMER.
- 4 H2O + 2 a peptidoglycan dimer (mycobacteria) <=> H(+) + a peptidoglycan with D,D cross-links (mycobacteria) + 4 D-alanine zwitterion + ω, mono-trans,octa-cis-decaprenyl diphosphate in the intracellular. MNXR21182_i, no gene assigned.
- H(+) + ω, mono-trans,octa-cis-decaprenyl diphosphate + a peptidoglycan dimer (mycobacteria) <=> 2 N-acetylglucosamine--N-acetylmuramyl-(pentapeptide) pyrophosphoryl-decaprenol in the intracellular. MNXR21372_i (EC 2.4.1.-), no gene assigned.
- H(+) + N-acetylglucosamine--N-acetylmuramyl-(pentapeptide) pyrophosphoryl-decaprenol + UDP <=> N-acetylmuramoyl-pentapeptide-diphospho-decaprenol + UDP-N-acetyl-alpha-D-glucosamine(2-) in the intracellular. MNXR62270_i (EC 2.4.1.227), encoded by MetaCyc_GHWU_1914_MONOMER.
- UDP-N-acetylmuramoyl-L-alanyl-D-glutamyl-6-carboxy-L-lysyl-D-alanyl-D-alanine + trans,octacis-decaprenyl phosphate <=> N-acetylmuramoyl-pentapeptide-diphospho-decaprenol + UMP(2-) in the intracellular. MNXR62269_i (EC 2.7.8.-), encoded by MetaCyc_GHWU_1921_MONOMER.
- ditrans,octacis-undecaprenyl phosphate + UDP-N-acetylmuramoyl-L-alanyl-γ-D-glutamyl-L-lysyl-D-alanine <=> N-acetylmuramoyl-L-alanyl-γ-D-glutamyl-L-lysyl- D-alanyl-diphosphoundecaprenol + UMP(2-) in the intracellular. MNXR37391_i (EC 2.7.8.13), encoded by MetaCyc_GHWU_1921_MONOMER.
- H(+) + N-acetylmuramoyl-L-alanyl-D-glutamyl-L-lysyl-D-alanine-diphosphoundecaprenyl-N-acetylglucosamine + UDP <=> N-acetylmuramoyl-L-alanyl-γ-D-glutamyl-L-lysyl- D-alanyl-diphosphoundecaprenol + UDP-N-acetyl-alpha-D-glucosamine(2-) in the intracellular. MNXR62354_i (EC 2.4.1.227), encoded by MetaCyc_GHWU_1914_MONOMER.
- UDP + a N-acetyl-D-glucosaminyl-lipopolysaccharide <=> a lipopolysaccharide + UDP-N-acetyl-alpha-D-glucosamine(2-) in the intracellular. MNXR61584_i (EC 2.4.1.56), encoded by MetaCyc_GHWU_704_MONOMER.
- H2O + a lipopolysaccharide <=> O-polysaccharide + lipid A-core in the intracellular. MNXR63109_i, encoded by MetaCyc_GHWU_348_MONOMER.
- colanic acid + lipid A-core <=> MLPS + H2O in the intracellular. MNXR63909_i, encoded by MetaCyc_GHWU_348_MONOMER.
- H(+) + ADP + lipid A-core <=> ADP-L-glycero-beta-D-manno-heptose + galactosyl-(glucosyl)3-(heptosyl)3-Kdo2-lipid A-bisphosphate in the intracellular. MNXR37961_i (EC 2.4.-.-), no gene assigned.
- H(+) + UDP + galactosyl-(glucosyl)3-(heptosyl)3-Kdo2-lipid A-bisphosphate <=> UDP-D-glucose(2-) + galactosyl-(glucosyl)2-(heptosyl)3-Kdo2-lipid A-bisphosphate in the intracellular. MNXR63881_i (EC 2.4.1.58), no gene assigned.
- H(+) + UDP + galactosyl-(glucosyl)2-(heptosyl)3-Kdo2-lipid A-bisphosphate <=> UDP-D-glucose(2-) + galactosyl-glucosyl-(heptosyl)3-Kdo2-lipid A-bisphosphate in the intracellular. MNXR63880_i (EC 2.4.1.73), no gene assigned.
- H(+) + UDP + galactosyl-glucosyl-(heptosyl)3-Kdo2-lipid A-bisphosphate <=> UDP-alpha-D-galactose + glucosyl-(heptosyl)3-Kdo2-lipid A-bisphosphate in the intracellular. MNXR63879_i (EC 2.4.1.44), no gene assigned.
- H(+) + ADP + glucosyl-(heptosyl)3-Kdo2-lipid A-bisphosphate <=> ATP + glucosyl-(heptosyl)3-Kdo2-lipid A-phosphate in the intracellular. MNXR37957_i (EC 2.7.1.-), no gene assigned.
- H(+) + ADP + glucosyl-(heptosyl)3-Kdo2-lipid A-phosphate <=> ADP-L-glycero-beta-D-manno-heptose + glucosyl-(heptosyl)2-Kdo2-lipid A-phosphate in the intracellular. MNXR37956_i (EC 2.4.-.-), encoded by MetaCyc_GHWU_2050_MONOMER.
- H(+) + ADP + glucosyl-(heptosyl)2-Kdo2-lipid A-phosphate <=> ATP + glucosyl-(heptosyl)2-Kdo2-lipid A in the intracellular. MNXR37955_i (EC 2.7.1.-), no gene assigned.
- H(+) + UDP + glucosyl-(heptosyl)2-Kdo2-lipid A <=> UDP-D-glucose(2-) + (heptosyl)2-Kdo2-lipid A in the intracellular. MNXR63878_i (EC 2.4.1.-), no gene assigned.
- H(+) + ADP + (heptosyl)2-Kdo2-lipid A <=> ADP-L-glycero-beta-D-manno-heptose + heptosyl-Kdo2-lipid A in the intracellular. MNXR37951_i (EC 2.-.-.-), encoded by MetaCyc_GHWU_346_MONOMER or MetaCyc_GHWU_2050_MONOMER.
- 2 H(+) + ADP-L-glycero-beta-D-manno-heptose + Kdo2-lipid A(6-) <=> ADP + heptosyl-Kdo2-lipid A in the intracellular. MNXR37953_i (EC 2.4.-.-), encoded by MetaCyc_GHWU_2050_MONOMER.
- H(+) + UDP + polyprenylphosphate-glucose <=> UDP-D-glucose(2-) + polyprenyl phosphate (0) in the intracellular. UDPglucose:phosphopolyprenol D-glucosyltransferase (EC 2.4.1.78), encoded by MetaCyc_GHWU_1257_MONOMER.
- UDP-N-acetyl-alpha-D-glucosamine(2-) <=> UDP-N-acetyl-D-galactosamine in the intracellular. MNXR5195_i (EC 5.1.3.7), encoded by MetaCyc_GHWU_710_MONOMER.
- 4 H2O + 2 a peptidoglycan dimer (mycobacteria) <=> H(+) + a peptidoglycan with L,D cross-links (mycobacteria) + 4 D-alanine zwitterion + ω, mono-trans,octa-cis-decaprenyl diphosphate in the intracellular. MNXR21181_i, no gene assigned.
- undecaprenyldiphosphonato-N-acetyl-(N-acetylglucosaminyl)muramoyl-L-alanyl-gamma-D-glutamyl-L-lysyl-D-alanyl-D-alanine + peptidoglycan <=> peptidoglycan + Undecaprenyl diphosphate in the intracellular. MNXR61525_i (EC 2.4.1.129), no gene assigned.
- H2O + peptidoglycan <=> N-acetyl-D-glucosamine + a peptidoglycan with cleaved N-acetyl-glucosamine in the intracellular. MNXR61699_i (EC 3.2.1.17), encoded by MetaCyc_GHWU_809_MONOMER.
- H2O + beta-D-GlcpNAc-(1->4)-beta-D-GlcpNAc-(1->4)-beta-D-GlcpNAc <=> N-acetyl-D-glucosamine + N,N'-diacetylchitobiose in the intracellular. MNXR62645_i (EC 3.2.1.52), encoded by MetaCyc_GHWU_941_MONOMER.
- H2O + chitodextrin <=> N,N'-diacetylchitobiose in the intracellular. MNXR62643_i (EC 3.2.1.14), encoded by MetaCyc_GHWU_2087_MONOMER.
- H2O + peptidoglycan <=> N-acetylmuramate + a peptide in the intracellular. MNXR61806_i (EC 3.4.24.32, 3.5.1.28), encoded by MetaCyc_GHWU_570_MONOMER or MetaCyc_GHWU_952_MONOMER.
- protein polypeptide chain <=> a peptide in the intracellular. MNXR61742_i (EC 3.4.11.15, 3.4.11.20, 3.4.11.21, 3.4.11.3, 3.4.11.6, 3.4.18.1, 3.4.21.-, 3.4.21.1, 3.4.21.10, 3.4.21.100, 3.4.21.102, 3.4.21.103, 3.4.21.106, 3.4.21.107, 3.4.21.108, 3.4.21.109, 3.4.21.112, 3.4.21.117, 3.4.21.118, 3.4.21.12, 3.4.21.19, 3.4.21.2, 3.4.21.20, 3.4.21.25, 3.4.21.26, 3.4.21.3, 3.4.21.34, 3.4.21.35, 3.4.21.36, 3.4.21.37, 3.4.21.39, 3.4.21.4, 3.4.21.48, 3.4.21.49, 3.4.21.50, 3.4.21.53, 3.4.21.57, 3.4.21.59, 3.4.21.61, 3.4.21.62, 3.4.21.63, 3.4.21.64, 3.4.21.65, 3.4.21.66, 3.4.21.67, 3.4.21.70, 3.4.21.71, 3.4.21.76, 3.4.21.78, 3.4.21.79, 3.4.21.80, 3.4.21.81, 3.4.21.82, 3.4.21.90, 3.4.21.91, 3.4.21.92, 3.4.21.93, 3.4.21.94, 3.4.21.96, 3.4.21.97, 3.4.21.99, 3.4.22.1, 3.4.22.10, 3.4.22.15, 3.4.22.16, 3.4.22.2, 3.4.22.25, 3.4.22.27, 3.4.22.3, 3.4.22.30, 3.4.22.31, 3.4.22.32, 3.4.22.33, 3.4.22.34, 3.4.22.35, 3.4.22.37, 3.4.22.38, 3.4.22.39, 3.4.22.41, 3.4.22.42, 3.4.22.43, 3.4.22.44, 3.4.22.46, 3.4.22.47, 3.4.22.48, 3.4.22.50, 3.4.22.51, 3.4.22.52, 3.4.22.6, 3.4.22.67, 3.4.22.7, 3.4.22.8, 3.4.23.1, 3.4.23.12, 3.4.23.16, 3.4.23.18, 3.4.23.19, 3.4.23.2, 3.4.23.20, 3.4.23.21, 3.4.23.22, 3.4.23.23, 3.4.23.24, 3.4.23.25, 3.4.23.26, 3.4.23.28, 3.4.23.29, 3.4.23.3, 3.4.23.30, 3.4.23.31, 3.4.23.32, 3.4.23.34, 3.4.23.40, 3.4.23.41, 3.4.23.42, 3.4.23.44, 3.4.23.47, 3.4.23.49, 3.4.23.5, 3.4.24.1, 3.4.24.11, 3.4.24.12, 3.4.24.15, 3.4.24.17, 3.4.24.18, 3.4.24.20, 3.4.24.21, 3.4.24.22, 3.4.24.23, 3.4.24.24, 3.4.24.25, 3.4.24.26, 3.4.24.27, 3.4.24.28, 3.4.24.29, 3.4.24.30, 3.4.24.31, 3.4.24.33, 3.4.24.34, 3.4.24.35, 3.4.24.36, 3.4.24.37, 3.4.24.38, 3.4.24.39, 3.4.24.40, 3.4.24.41, 3.4.24.42, 3.4.24.43, 3.4.24.44, 3.4.24.45, 3.4.24.46, 3.4.24.47, 3.4.24.48, 3.4.24.49, 3.4.24.50, 3.4.24.51, 3.4.24.52, 3.4.24.53, 3.4.24.54, 3.4.24.6, 3.4.24.60, 3.4.24.61, 3.4.24.62, 3.4.24.63, 3.4.24.65, 3.4.24.66, 3.4.24.67, 3.4.24.69, 3.4.24.72, 3.4.24.73, 3.4.24.74, 3.4.24.78, 3.4.24.81, 3.4.24.83, 3.4.24.85, 3.4.25.1, 5.3.4.1), encoded by MetaCyc_GHWU_646_MONOMER or MetaCyc_GHWU_362_MONOMER or MetaCyc_GHWU_612_MONOMER or MetaCyc_GHWU_547_MONOMER or MetaCyc_GHWU_1759_MONOMER or MetaCyc_GHWU_1751_MONOMER or MetaCyc_GHWU_1513_MONOMER or MetaCyc_GHWU_1511_MONOMER or MetaCyc_GHWU_2057_MONOMER.
- H2O + protein polypeptide chain <=> a peptide in the intracellular. MNXR61807_i (EC 3.4.24.-, 3.4.24.55, 3.4.24.76, 3.4.24.77), encoded by MetaCyc_GHWU_547_MONOMER.
- oligopeptide <=> a peptide in the intracellular. MNXR61783_i (EC 3.4.21.83, 3.4.24.16, 3.4.24.70), encoded by MetaCyc_GHWU_547_MONOMER or MetaCyc_GHWU_226_MONOMER.
- H2O + a peptide with a leader sequence <=> a leader sequence + a peptide in the intracellular. MNXR61786_i (EC 3.4.21.89), encoded by MetaCyc_GHWU_2031_MONOMER or MetaCyc_GHWU_967_MONOMER or MetaCyc_GHWU_1727_MONOMER.
- a peptide <=> a cleaved lipoprotein signal peptide + H2O in the intracellular. MNXR63863_i (EC 3.4.21.-), encoded by MetaCyc_GHWU_2031_MONOMER.
- a prolipoprotein + H2O <=> a cleaved lipoprotein signal peptide + lipoprotein in the intracellular. MNXR61799_i (EC 3.4.23.36), encoded by MetaCyc_GHWU_1660_MONOMER.
- H2O + a O-sialoglycoprotein <=> a peptide in the intracellular. MNXR61809_i (EC 3.4.24.57), encoded by MetaCyc_GHWU_1099_MONOMER.
- H2O + a protein with N-terminal methionine <=> L-methionine zwitterion + a peptide in the intracellular. MNXR61744_i (EC 3.4.11.18), encoded by MetaCyc_GHWU_1455_MONOMER.
- thioredoxin + a protein-L-methionine-(S)-S-oxide <=> thioredoxin disulfide + H2O + L-methionine zwitterion in the intracellular. MNXR63596_i (EC 1.8.4.11), encoded by MetaCyc_GHWU_1168_MONOMER.
- thioredoxin + ribonucleoside diphosphate <=> thioredoxin disulfide + H2O + 2'-deoxyribonucleoside diphosphate in the intracellular. 2'-Deoxyribonucleoside diphosphate:oxidized-thioredoxin 2'-oxidoreductase (EC 1.17.4.1), encoded by MetaCyc_GHWU_1775_MONOMER or MetaCyc_GHWU_1776_MONOMER.
- thioredoxin + alkyl hydroperoxide <=> thioredoxin disulfide + H2O + a primary alcohol in the intracellular. MNXR63926_i (EC 1.11.1.15), encoded by MetaCyc_GHWU_305_MONOMER or MetaCyc_GHWU_874_MONOMER or MetaCyc_GHWU_1703_MONOMER.
- [protein]-disulfide + H2O + a primary alcohol <=> alkyl hydroperoxide + 2 peptidyl-cysteine in the intracellular. MNXR61450_i (EC 1.11.1.15), encoded by MetaCyc_GHWU_305_MONOMER or MetaCyc_GHWU_874_MONOMER or MetaCyc_GHWU_1703_MONOMER.
- a DNA containing 6-O-methylguanine + peptidyl-cysteine <=> DNA (without 6-O-methylguanine) + a protein-S-methyl-L-cysteine in the intracellular. MNXR61487_i (EC 2.1.1.63), encoded by MetaCyc_GHWU_1413_MONOMER.
- H2O + glycerol 1-phosphodiester <=> H(+) + sn-glycerol 3-phosphate(2-) + a primary alcohol in the intracellular. Glycerophosphodiester glycerophosphohydrolase (EC 3.1.4.46), encoded by MetaCyc_GHWU_1610_MONOMER.
- a primary alcohol + phosphate <=> phosphate monoester (0) + H2O in the intracellular. phosphate-monoester phosphohydrolase (EC 3.1.3.1, 3.1.3.2), encoded by MetaCyc_GHWU_338_MONOMER or MetaCyc_GHWU_529_MONOMER.
- H(+) + fatty acid anion + a primary alcohol <=> carboxylic ester + H2O in the intracellular. Carboxylic-ester hydrolase (EC 3.1.1.1), encoded by MetaCyc_GHWU_835_MONOMER or MetaCyc_GHWU_2021_MONOMER.
- halide + a primary alcohol <=> 1-haloalkanes + H2O in the intracellular. MNXR37148_i (EC 3.8.1.5), encoded by MetaCyc_GHWU_1083_MONOMER.
- Ubiquinone-8 + sn-glycerol 3-phosphate(2-) <=> ubiquinol-8 + glycerone phosphate in the intracellular. MNXR55516_i (EC 1.1.5.3, 1.1.99.5), encoded by MetaCyc_GHWU_904_MONOMER.
- glycerone phosphate + an electron-transfer-related quinol <=> an electron-transfer-related quinone + sn-glycerol 3-phosphate(2-) in the intracellular. MNXR49865_i (EC 1.1.5.3), encoded by MetaCyc_GHWU_904_MONOMER.
- sn-glycerol 1-phosphate(2-) + a diacylglycerol prolipoprotein <=> a prolipoprotein + sn-glycerol 3-phosphate(2-) in the intracellular. MNXR63856_i, encoded by MetaCyc_GHWU_380_MONOMER or MetaCyc_GHWU_1770_MONOMER.
- hexadecanedioyl-CoA: C37H60N7O19P3S + sn-glycerol 3-phosphate(2-) <=> CoA + 1-C16:0-DCA-2-LPA: C19H35O9P in the intracellular. RXN-13805, encoded by MetaCyc_GHWU_1364_MONOMER.
- fluoroacetaldehyde + glycerone phosphate <=> 5-fluoro-5-deoxy-d-ribulose-1-phosphate in the intracellular. MNXR21689_i, no gene assigned.
- 5-fluoro-5-deoxy-D-ribose-1-phosphate <=> 5-fluoro-5-deoxy-d-ribulose-1-phosphate in the intracellular. MNXR21688_i (EC 5.3.1.-), no gene assigned.
- thioredoxin <=> thioredoxin disulfide + 2 e(-) in the intracellular. MNXR64198_i, no gene assigned.
- H2O + a peptide <=> an L-amino acid + a peptide in the intracellular. MNXR61739_i (EC 3.4.11.1, 3.4.11.14, 3.4.11.16, 3.4.11.9, 3.4.16.5, 3.4.17.1, 3.4.17.18, 3.4.17.19), encoded by MetaCyc_GHWU_1976_MONOMER or MetaCyc_GHWU_1262_MONOMER.
- H(+) + a peptidoglycan dimer (meso-diaminopimelate containing) + Undecaprenyl diphosphate <=> 2 N-acetylmuramoyl-L-alanyl-D-glutamyl-meso-2,6-diaminopimelyl-D-alanyl-D-alanine-diphosphoundecaprenyl-N-acetylglucosamine in the intracellular. MNXR63920_i (EC 2.4.1.129), encoded by MetaCyc_GHWU_1927_MONOMER.
- H(+) + 2-iminoacetate + hydrogen peroxide <=> glycine + dioxygen in the intracellular. MNXR22261_i (EC 1.4.3.19), encoded by MetaCyc_GHWU_525_MONOMER.
- S-alkyl-L-cysteine + glycine <=> a [Cys-Gly]-S-conjugate + H2O in the intracellular. MNXR36124_i (EC 3.4.11.2), encoded by MetaCyc_GHWU_532_MONOMER.
- H2O + 4-hydroxy-2-nonenal-[Cys-Gly] conjugate <=> glycine + 4-hydroxy-2-nonenal-[L-Cys] conjugate in the intracellular. MNXR63160_i (EC 3.4.11.2), no gene assigned.
- glycine + a [glycine-cleavage complex H protein] N6-lipoyl-L-lysine <=> a [glycine-cleavage complex H protein] N6-aminomethyldihydrolipoyl-L-lysine + CO(2) in the intracellular. MNXR20389_i (EC 1.4.4.2), encoded by MetaCyc_GHWU_293_MONOMER or MetaCyc_GHWU_294_MONOMER.
- a [glycine-cleavage complex H protein] N6-aminomethyldihydrolipoyl-L-lysine + (6S)-5,6,7,8-tetrahydrofolate <=> a [glycine-cleavage complex H protein] N6-dihydrolipoyl-L-lysine + NH4(+) + (6R)-5,10-methylenetetrahydrofolate in the intracellular. MNXR20390_i (EC 2.1.2.10), encoded by MetaCyc_GHWU_1423_MONOMER or MetaCyc_GHWU_291_MONOMER.
- H(+) + NADH(2-) + a [glycine-cleavage complex H protein] N6-lipoyl-L-lysine <=> a [glycine-cleavage complex H protein] N6-dihydrolipoyl-L-lysine + NAD(+) in the intracellular. MNXR23378_i (EC 1.8.1.4), no gene assigned.
- H(+) + NADH(2-) + lipoamide <=> (R)-dihydrolipoamide + NAD(+) in the intracellular. Dihydrolipoamide:NAD+ oxidoreductase (EC 1.8.1.4), encoded by MetaCyc_GHWU_1392_MONOMER.
- H(+) + NADH(2-) + an [apo BCAA dehydrogenase E2 protein] N6-lipoyl-L-lysine <=> an [apo BCAA dehydrogenase E2 protein] N6-dihydrolipoyl-L-lysine + NAD(+) in the intracellular. MNXR22918_i (EC 1.8.1.4), encoded by MetaCyc_GHWU_1392_MONOMER.
- a [apo BCAA dehydrogenase E2 protein] N6-S-[3-methylbutanoyl]dihydrolipoyl-L-lysine + CoA <=> an [apo BCAA dehydrogenase E2 protein] N6-dihydrolipoyl-L-lysine + isovaleryl-CoA in the intracellular. MNXR61993_i (EC 2.3.1.168), no gene assigned.
- isobutyryl-CoA + an [apo BCAA dehydrogenase E2 protein] N6-dihydrolipoyl-L-lysine <=> an [apo BCAA dehydrogenase E2 protein] N6-S-[2-methylpropanoyl]dihydrolipoyl-L-lysine + CoA in the intracellular. MNXR19382_i (EC 2.3.1.168), no gene assigned.
- H(+) + 3-methyl-2-oxobutanoate + an [apo BCAA dehydrogenase E2 protein] N6-lipoyl-L-lysine <=> an [apo BCAA dehydrogenase E2 protein] N6-S-[2-methylpropanoyl]dihydrolipoyl-L-lysine + CO(2) in the intracellular. MNXR61463_i (EC 1.2.4.4), no gene assigned.